blankName (QuantitativeBiology/ai-hackathon-humangem): Thiamine metabolism
Organism: Homo sapiens
7 reactions and 6 genes.

1. Thiamin diphosphate phosphohydrolase (MAR08744)
   H2O + thiamin-PP -> H+ + Pi + thiamin-P  (mitochondria)
   Genes: NTPCR

2. pyruvate:thiamin diphosphate acetaldehydetransferase (decarboxylating) (MAR08746), EC 1.2.4.1
   H+ + pyruvate + thiamin-PP -> 2-(alpha-hydroxyethyl)thiamine-diphosphate + CO2  (mitochondria)
   Genes: (PDHA1 and PDHB) or (PDHA2 and PDHB)

3. ATP:thiamine diphosphotransferase (MAR04204), EC 2.7.6.2
   ATP + thiamin -> AMP + H+ + thiamin-PP  (cytosol)
   Genes: TPK1

4. ATP:thiamine-diphosphate phosphotransferase (MAR04206), EC 2.7.6.2
   ATP + thiamin-PP -> ADP + thiamin-PPP  (cytosol)
   Genes: TPK1

5. Thiamin-triphosphate phosphohydrolase (MAR04207), EC 3.6.1.28
   H2O + thiamin-PPP -> H+ + Pi + thiamin-PP  (cytosol)
   Genes: THTPA

6. Thiamin diphosphate phosphohydrolase (MAR04208), EC 3.6.1.15
   H2O + thiamin-PP -> H+ + Pi + thiamin-P  (cytosol)
   Genes: NTPCR

7. thiamin monophosphate phosphohydrolase (MAR08748)
   H2O + thiamin-P -> Pi + thiamin  (cytosol)

Genes: TPK1, THTPA, NTPCR, PDHA1, PDHB, PDHA2